# Biosynthesis of amino acids - Blochmannia endosymbiont of Camponotus modoc
KEGG pathway bem01230
Organism: Blochmannia endosymbiont of Camponotus modoc (Prokaryotes > Bacteria > Enterobacteria > Blochmanniella)
Derived from the reference map by orthology, which does not show that the pathway is active here.
Class: Pathway map

Valine/isoleucine biosynthesis, pyruvate => valine / 2-oxobutanoate => isoleucine (module M00019, complete in this genome)
1. Pyruvate => (S)-2-Acetolactate. (S)-2-Acetolactate + CO2 <=> 2 Pyruvate (R00226, EC 2.2.1.6). Catalysed by acetolactate synthase I/II/III large subunit: ilvG (M9396_02680); acetolactate synthase II small subunit: ilvM (M9396_02685).
2. (S)-2-Acetolactate <=> 3-Hydroxy-3-methyl-2-oxobutanoic acid (R05071, EC 1.1.1.86). Catalysed by ketol-acid reductoisomerase: ilvC (M9396_02705).
3. 3-Hydroxy-3-methyl-2-oxobutanoic acid => (R)-2,3-Dihydroxy-3-methylbutanoate. (R)-2,3-Dihydroxy-3-methylbutanoate + NADP+ <=> 3-Hydroxy-3-methyl-2-oxobutanoic acid + NADPH + H+ (R04440, EC 1.1.1.86). Catalysed by ketol-acid reductoisomerase: ilvC.
- Alternative to steps 2-3: (S)-2-Acetolactate => (R)-2,3-Dihydroxy-3-methylbutanoate. (R)-2,3-Dihydroxy-3-methylbutanoate + NADP+ <=> (S)-2-Acetolactate + NADPH + H+ (R04439, EC 1.1.1.86). Catalysed by ketol-acid reductoisomerase: ilvC.
4. (R)-2,3-Dihydroxy-3-methylbutanoate => 3-Methyl-2-oxobutanoic acid. (R)-2,3-Dihydroxy-3-methylbutanoate <=> 3-Methyl-2-oxobutanoic acid + H2O (R04441, EC 4.2.1.9). Catalysed by dihydroxy-acid dehydratase: ilvD (M9396_02695).
5. 3-Methyl-2-oxobutanoic acid <=> L-Valine. L-Valine + 2-Oxoglutarate <=> 3-Methyl-2-oxobutanoic acid + L-Glutamate (R01214, EC 2.6.1.42). Catalysed by branched-chain amino acid aminotransferase: M9396_02690.
6. New starting compound: 2-Oxobutanoate => (S)-2-Aceto-2-hydroxybutanoate. Pyruvate + 2-Oxobutanoate <=> (S)-2-Aceto-2-hydroxybutanoate + CO2 (R08648, EC 2.2.1.6). Catalysed by acetolactate synthase I/II/III large subunit: ilvG; acetolactate synthase II small subunit: ilvM.
7. (S)-2-Aceto-2-hydroxybutanoate <=> (R)-3-Hydroxy-3-methyl-2-oxopentanoate (R05069, EC 1.1.1.86). Catalysed by ketol-acid reductoisomerase: ilvC.
8. (R)-3-Hydroxy-3-methyl-2-oxopentanoate => (R)-2,3-Dihydroxy-3-methylpentanoate. (R)-2,3-Dihydroxy-3-methylpentanoate + NADP+ <=> (R)-3-Hydroxy-3-methyl-2-oxopentanoate + NADPH + H+ (R05068, EC 1.1.1.86). Catalysed by ketol-acid reductoisomerase: ilvC.
9. (R)-2,3-Dihydroxy-3-methylpentanoate => (S)-3-Methyl-2-oxopentanoic acid. (R)-2,3-Dihydroxy-3-methylpentanoate <=> (S)-3-Methyl-2-oxopentanoic acid + H2O (R05070, EC 4.2.1.9). Catalysed by dihydroxy-acid dehydratase: ilvD.
10. (S)-3-Methyl-2-oxopentanoic acid <=> L-Isoleucine. L-Isoleucine + 2-Oxoglutarate <=> (S)-3-Methyl-2-oxopentanoic acid + L-Glutamate (R02199, EC 2.6.1.42). Catalysed by branched-chain amino acid aminotransferase: M9396_02690.

Methionine biosynthesis, aspartate => homoserine => methionine (module M00017, complete in this genome)
1. L-Aspartate => 4-Phospho-L-aspartate. ATP + L-Aspartate <=> ADP + 4-Phospho-L-aspartate (R00480, EC 2.7.2.4). Catalysed by bifunctional aspartokinase / homoserine dehydrogenase 1: thrA (M9396_01890).
2. 4-Phospho-L-aspartate => L-Aspartate 4-semialdehyde. L-Aspartate 4-semialdehyde + Orthophosphate + NADP+ <=> 4-Phospho-L-aspartate + NADPH + H+ (R02291, EC 1.2.1.11). Catalysed by aspartate-semialdehyde dehydrogenase: asd (M9396_02800).
3. L-Aspartate 4-semialdehyde => L-Homoserine. L-Homoserine + NAD+ <=> L-Aspartate 4-semialdehyde + NADH + H+ (R01773, EC 1.1.1.3). Catalysed by bifunctional aspartokinase / homoserine dehydrogenase 1: thrA. Alternatively: L-Homoserine + NADP+ <=> L-Aspartate 4-semialdehyde + NADPH + H+ (R01775, EC 1.1.1.3). Catalysed by bifunctional aspartokinase / homoserine dehydrogenase 1: thrA.
4. L-Homoserine => O-Succinyl-L-homoserine. Succinyl-CoA + L-Homoserine <=> CoA + O-Succinyl-L-homoserine (R01777, EC 2.3.1.46). Catalysed by homoserine O-succinyltransferase/O-acetyltransferase: metA (M9396_02465).
5. O-Succinyl-L-homoserine => L-Cystathionine. O-Succinyl-L-homoserine + L-Cysteine <=> L-Cystathionine + Succinate (R03260, EC 2.5.1.48). Catalysed by cystathionine gamma-synthase: metB (M9396_02650).
6. From the product of step 3: L-Homoserine => O-Phospho-L-homoserine. ATP + L-Homoserine <=> ADP + O-Phospho-L-homoserine (R01771, EC 2.7.1.39). Catalysed by homoserine kinase: thrB (M9396_01885).
7. O-Phospho-L-homoserine => L-Cystathionine. Reaction R13363. No gene is listed for this step.
8. L-Cystathionine => L-Homocysteine. L-Cystathionine + H2O <=> L-Homocysteine + Ammonia + Pyruvate (R01286, EC 4.4.1.13). Catalysed by cysteine-S-conjugate beta-lyase: metC (M9396_02125).
9. L-Homocysteine => L-Methionine. 5-Methyltetrahydropteroyltri-L-glutamate + L-Homocysteine <=> Tetrahydropteroyltri-L-glutamate + L-Methionine (R04405, EC 2.1.1.14). Catalysed by 5-methyltetrahydropteroyltriglutamate--homocysteine methyltransferase: metE (M9396_02490).

Shikimate pathway, phosphoenolpyruvate + erythrose-4P => chorismate (module M00022, complete in this genome)
1. Phosphoenolpyruvate + D-Erythrose 4-phosphate => 2-Dehydro-3-deoxy-D-arabino-heptonate 7-phosphate. Phosphoenolpyruvate + D-Erythrose 4-phosphate + H2O <=> 2-Dehydro-3-deoxy-D-arabino-heptonate 7-phosphate + Orthophosphate (R01826, EC 2.5.1.54). Catalysed by 3-deoxy-7-phosphoheptulonate synthase: M9396_01550.
2. 2-Dehydro-3-deoxy-D-arabino-heptonate 7-phosphate => 3-Dehydroquinate. 2-Dehydro-3-deoxy-D-arabino-heptonate 7-phosphate <=> 3-Dehydroquinate + Orthophosphate (R03083, EC 4.2.3.4). Catalysed by 3-dehydroquinate synthase: aroB (M9396_02815).
3. 3-Dehydroquinate => 3-Dehydroshikimate. 3-Dehydroquinate <=> 3-Dehydroshikimate + H2O (R03084, EC 4.2.1.10). Catalysed by 3-dehydroquinate dehydratase II: aroQ (M9396_00960).
4. 3-Dehydroshikimate => Shikimate. Shikimate + NADP+ <=> 3-Dehydroshikimate + NADPH + H+ (R02413, EC 1.1.1.25). Catalysed by shikimate dehydrogenase: aroE (M9396_01325).
5. Shikimate => Shikimate 3-phosphate. ATP + Shikimate <=> ADP + Shikimate 3-phosphate (R02412, EC 2.7.1.71). Catalysed by shikimate kinase: aroK (M9396_02810).
6. Shikimate 3-phosphate => 5-O-(1-Carboxyvinyl)-3-phosphoshikimate. Phosphoenolpyruvate + Shikimate 3-phosphate <=> Orthophosphate + 5-O-(1-Carboxyvinyl)-3-phosphoshikimate (R03460, EC 2.5.1.19). Catalysed by 3-phosphoshikimate 1-carboxyvinyltransferase: aroA (M9396_00495).
7. 5-O-(1-Carboxyvinyl)-3-phosphoshikimate => Chorismate. 5-O-(1-Carboxyvinyl)-3-phosphoshikimate <=> Chorismate + Orthophosphate (R01714, EC 4.2.3.5). Catalysed by chorismate synthase: aroC (M9396_03185).

Tryptophan biosynthesis, chorismate => tryptophan (module M00023, complete in this genome)
1. Chorismate => Anthranilate. Chorismate + Ammonia <=> Anthranilate + Pyruvate + H2O (R00985, EC 4.1.3.27). Catalysed by anthranilate synthase component I: M9396_00265; anthranilate synthase component II: M9396_00260. Alternatively: Chorismate + L-Glutamine <=> Anthranilate + Pyruvate + L-Glutamate (R00986, EC 4.1.3.27). Catalysed by anthranilate synthase component I: M9396_00265; anthranilate synthase component II: M9396_00260.
2. Anthranilate => N-(5-Phospho-D-ribosyl)anthranilate. N-(5-Phospho-D-ribosyl)anthranilate + Diphosphate <=> Anthranilate + 5-Phospho-alpha-D-ribose 1-diphosphate (R01073, EC 2.4.2.18). Catalysed by anthranilate phosphoribosyltransferase: trpD (M9396_00255).
3. N-(5-Phospho-D-ribosyl)anthranilate <=> 1-(2-Carboxyphenylamino)-1-deoxy-D-ribulose 5-phosphate (R03509, EC 5.3.1.24). Catalysed by indole-3-glycerol phosphate synthase / phosphoribosylanthranilate isomerase: trpCF (M9396_00250).
4. 1-(2-Carboxyphenylamino)-1-deoxy-D-ribulose 5-phosphate => Indoleglycerol phosphate. 1-(2-Carboxyphenylamino)-1-deoxy-D-ribulose 5-phosphate <=> Indoleglycerol phosphate + CO2 + H2O (R03508, EC 4.1.1.48). Catalysed by indole-3-glycerol phosphate synthase / phosphoribosylanthranilate isomerase: trpCF.
5. Indoleglycerol phosphate => L-Tryptophan. L-Serine + Indoleglycerol phosphate <=> L-Tryptophan + D-Glyceraldehyde 3-phosphate + H2O (R02722, EC 4.2.1.20). Catalysed by tryptophan synthase alpha chain: trpA (M9396_00240); tryptophan synthase beta chain: trpB (M9396_00245).

Glycolysis, core module involving three-carbon compounds (module M00002, complete in this genome)
1. Glycerone phosphate <=> D-Glyceraldehyde 3-phosphate. D-Glyceraldehyde 3-phosphate <=> Glycerone phosphate (R01015, EC 5.3.1.1). Catalysed by triosephosphate isomerase (TIM): tpiA (M9396_02635).
2. D-Glyceraldehyde 3-phosphate <=> 3-Phospho-D-glyceroyl phosphate. D-Glyceraldehyde 3-phosphate + Orthophosphate + NAD+ <=> 3-Phospho-D-glyceroyl phosphate + NADH + H+ (R01061, EC 1.2.1.12). Catalysed by glyceraldehyde 3-phosphate dehydrogenase (phosphorylating): gap (M9396_00200).
3. 3-Phospho-D-glyceroyl phosphate <=> 3-Phospho-D-glycerate. ATP + 3-Phospho-D-glycerate <=> ADP + 3-Phospho-D-glyceroyl phosphate (R01512, EC 2.7.2.3). Catalysed by phosphoglycerate kinase: M9396_01160.
4. 3-Phospho-D-glycerate <=> 2-Phospho-D-glycerate. 2-Phospho-D-glycerate <=> 3-Phospho-D-glycerate (R01518, EC 5.4.2.11). Catalysed by 2,3-bisphosphoglycerate-dependent phosphoglycerate mutase: gpmA (M9396_00700).
5. 2-Phospho-D-glycerate <=> Phosphoenolpyruvate. 2-Phospho-D-glycerate <=> Phosphoenolpyruvate + H2O (R00658, EC 4.2.1.11). Catalysed by enolase 1/2/3: eno (M9396_01655).
6. Phosphoenolpyruvate => Pyruvate. ATP + Pyruvate <=> ADP + Phosphoenolpyruvate (R00200, EC 2.7.1.40). Catalysed by pyruvate kinase: pyk (M9396_00130).

Cysteine biosynthesis, serine => cysteine (module M00021, complete in this genome)
1. L-Serine => O-Acetyl-L-serine. L-Serine + Acetyl-CoA <=> O-Acetyl-L-serine + CoA (R00586, EC 2.3.1.30). Catalysed by serine O-acetyltransferase: cysE (M9396_02625).
2. O-Acetyl-L-serine + Hydrogen sulfide => L-Cysteine. O-Acetyl-L-serine + Hydrogen sulfide <=> L-Cysteine + Acetate (R00897, EC 2.5.1.47). Catalysed by cysteine synthase: cysK (M9396_03140).

Lysine biosynthesis, succinyl-DAP pathway, aspartate => lysine (module M00016, partly present)
1. L-Aspartate => 4-Phospho-L-aspartate. Reaction R00480 (thrA), as in step 1 of module M00017.
2. 4-Phospho-L-aspartate => L-Aspartate 4-semialdehyde. Reaction R02291 (asd), as in step 2 of module M00017.
3. L-Aspartate 4-semialdehyde => (2S,4S)-4-Hydroxy-2,3,4,5-tetrahydrodipicolinate. L-Aspartate 4-semialdehyde + Pyruvate <=> (2S,4S)-4-Hydroxy-2,3,4,5-tetrahydrodipicolinate + H2O (R10147, EC 4.3.3.7). Catalysed by 4-hydroxy-tetrahydrodipicolinate synthase: dapA (M9396_03085).
4. (2S,4S)-4-Hydroxy-2,3,4,5-tetrahydrodipicolinate => 2,3,4,5-Tetrahydrodipicolinate. 2,3,4,5-Tetrahydrodipicolinate + NAD+ + H2O <=> (2S,4S)-4-Hydroxy-2,3,4,5-tetrahydrodipicolinate + NADH + H+ (R04198, EC 1.17.1.8). Catalysed by 4-hydroxy-tetrahydrodipicolinate reductase: dapB (M9396_01840). Alternatively: 2,3,4,5-Tetrahydrodipicolinate + NADP+ + H2O <=> (2S,4S)-4-Hydroxy-2,3,4,5-tetrahydrodipicolinate + NADPH + H+ (R04199, EC 1.17.1.8). Catalysed by 4-hydroxy-tetrahydrodipicolinate reductase: dapB.
5. 2,3,4,5-Tetrahydrodipicolinate => N-Succinyl-2-L-amino-6-oxoheptanedioate. Succinyl-CoA + 2,3,4,5-Tetrahydrodipicolinate + H2O <=> CoA + N-Succinyl-2-L-amino-6-oxoheptanedioate (R04365, EC 2.3.1.117). Catalysed by 2,3,4,5-tetrahydropyridine-2,6-dicarboxylate N-succinyltransferase: dapD (M9396_01080).
6. N-Succinyl-2-L-amino-6-oxoheptanedioate => N-Succinyl-LL-2,6-diaminoheptanedioate. Reaction R04475. No gene is listed for this step.
7. N-Succinyl-LL-2,6-diaminoheptanedioate => LL-2,6-Diaminoheptanedioate. N-Succinyl-LL-2,6-diaminoheptanedioate + H2O <=> Succinate + LL-2,6-Diaminoheptanedioate (R02734, EC 3.5.1.18). Catalysed by succinyl-diaminopimelate desuccinylase: dapE (M9396_03095).
8. LL-2,6-Diaminoheptanedioate <=> meso-2,6-Diaminoheptanedioate (R02735, EC 5.1.1.7). Catalysed by diaminopimelate epimerase: dapF (M9396_02750).
9. meso-2,6-Diaminoheptanedioate => L-Lysine. meso-2,6-Diaminoheptanedioate <=> L-Lysine + CO2 (R00451, EC 4.1.1.20). Catalysed by diaminopimelate decarboxylase: lysA (M9396_01110).

Histidine biosynthesis, PRPP => histidine (module M00026, partly present)
1. 5-Phospho-alpha-D-ribose 1-diphosphate => 1-(5-Phospho-D-ribosyl)-ATP. 1-(5-Phospho-D-ribosyl)-ATP + Diphosphate <=> ATP + 5-Phospho-alpha-D-ribose 1-diphosphate (R01071, EC 2.4.2.17). Catalysed by ATP phosphoribosyltransferase: hisG (M9396_00070).
2. 1-(5-Phospho-D-ribosyl)-ATP => Phosphoribosyl-AMP. 1-(5-Phospho-D-ribosyl)-ATP + H2O <=> Phosphoribosyl-AMP + Diphosphate (R04035, EC 3.6.1.31). Catalysed by phosphoribosyl-AMP cyclohydrolase / phosphoribosyl-ATP pyrophosphohydrolase: hisIE (M9396_00035).
3. Phosphoribosyl-AMP => 5-(5-Phospho-D-ribosylaminoformimino)-1-(5-phosphoribosyl)-imidazole-4-carboxamide. Phosphoribosyl-AMP + H2O <=> 5-(5-Phospho-D-ribosylaminoformimino)-1-(5-phosphoribosyl)-imidazole-4-carboxamide (R04037, EC 3.5.4.19). Catalysed by phosphoribosyl-AMP cyclohydrolase / phosphoribosyl-ATP pyrophosphohydrolase: hisIE.
4. 5-(5-Phospho-D-ribosylaminoformimino)-1-(5-phosphoribosyl)-imidazole-4-carboxamide <=> N-(5'-Phospho-D-1'-ribulosylformimino)-5-amino-1-(5''-phospho-D-ribosyl)-4-imidazolecarboxamide (R04640, EC 5.3.1.16). Catalysed by phosphoribosylformimino-5-aminoimidazole carboxamide ribotide isomerase: hisA (M9396_00045).
5. N-(5'-Phospho-D-1'-ribulosylformimino)-5-amino-1-(5''-phospho-D-ribosyl)-4-imidazolecarboxamide => D-erythro-1-(Imidazol-4-yl)glycerol 3-phosphate. N-(5'-Phospho-D-1'-ribulosylformimino)-5-amino-1-(5''-phospho-D-ribosyl)-4-imidazolecarboxamide + L-Glutamine <=> D-erythro-1-(Imidazol-4-yl)glycerol 3-phosphate + 1-(5'-Phosphoribosyl)-5-amino-4-imidazolecarboxamide + L-Glutamate (R04558, EC 4.3.2.10). Catalysed by imidazole glycerol-phosphate synthase subunit HisF: hisF (M9396_00040).
6. D-erythro-1-(Imidazol-4-yl)glycerol 3-phosphate => 3-(Imidazol-4-yl)-2-oxopropyl phosphate. D-erythro-1-(Imidazol-4-yl)glycerol 3-phosphate <=> 3-(Imidazol-4-yl)-2-oxopropyl phosphate + H2O (R03457, EC 4.2.1.19). Catalysed by imidazoleglycerol-phosphate dehydratase / histidinol-phosphatase: hisB (M9396_00055).
7. 3-(Imidazol-4-yl)-2-oxopropyl phosphate => L-Histidinol phosphate. L-Histidinol phosphate + 2-Oxoglutarate <=> 3-(Imidazol-4-yl)-2-oxopropyl phosphate + L-Glutamate (R03243, EC 2.6.1.9). Catalysed by histidinol-phosphate aminotransferase: hisC (M9396_00060).
8. L-Histidinol phosphate => L-Histidinol. L-Histidinol phosphate + H2O <=> L-Histidinol + Orthophosphate (R03013, EC 3.1.3.15). Catalysed by imidazoleglycerol-phosphate dehydratase / histidinol-phosphatase: hisB.
9. L-Histidinol => L-Histidinal. L-Histidinol + NAD+ <=> L-Histidinal + NADH + H+ (R03012, EC 1.1.1.23). Catalysed by histidinol dehydrogenase: hisD (M9396_00065).
10. L-Histidinal => L-Histidine. L-Histidinal + H2O + NAD+ <=> L-Histidine + NADH + H+ (R01163, EC 1.1.1.23). Catalysed by histidinol dehydrogenase: hisD.

Pentose phosphate pathway, non-oxidative phase, fructose-6P => ribose-5P (module M00007, partly present)
1. D-Fructose 6-phosphate + D-Glyceraldehyde 3-phosphate <=> D-Erythrose 4-phosphate + D-Xylulose 5-phosphate (R01067, EC 2.2.1.1). Catalysed by transketolase: tkt (M9396_03100).
2. D-Erythrose 4-phosphate + D-Fructose 6-phosphate <=> Sedoheptulose 7-phosphate + D-Glyceraldehyde 3-phosphate. Reaction R08575. No gene is listed for this step.
3. Sedoheptulose 7-phosphate + D-Glyceraldehyde 3-phosphate <=> D-Ribose 5-phosphate + D-Xylulose 5-phosphate (R01641, EC 2.2.1.1). Catalysed by transketolase: tkt.
4. D-Xylulose 5-phosphate <=> D-Ribulose 5-phosphate. D-Ribulose 5-phosphate <=> D-Xylulose 5-phosphate (R01529, EC 5.1.3.1). Catalysed by ribulose-phosphate 3-epimerase: rpe (M9396_02820).
5. D-Ribulose 5-phosphate <=> D-Ribose 5-phosphate. D-Ribose 5-phosphate <=> D-Ribulose 5-phosphate (R01056, EC 5.3.1.6). Catalysed by ribose 5-phosphate isomerase A: rpiA (M9396_01150).

Phenylalanine biosynthesis, chorismate => phenylpyruvate => phenylalanine (module M00024, partly present)
1. Chorismate <=> Prephenate (R01715, EC 5.4.99.5). Catalysed by chorismate mutase / prephenate dehydratase: M9396_01540; chorismate mutase / prephenate dehydrogenase: tyrA (M9396_01545).
2. Prephenate => Phenylpyruvate. Prephenate <=> Phenylpyruvate + H2O + CO2 (R01373, EC 4.2.1.51). Catalysed by chorismate mutase / prephenate dehydratase: M9396_01540.
3. Phenylpyruvate => L-Phenylalanine. L-Phenylalanine + 2-Oxoglutarate <=> Phenylpyruvate + L-Glutamate (R00694, EC 2.6.1.1, 2.6.1.9). Catalysed by aspartate aminotransferase: M9396_00285; histidinol-phosphate aminotransferase: hisC.

Tyrosine biosynthesis, chorismate => HPP => tyrosine (module M00025, partly present)
1. Chorismate => Prephenate. Reaction R01715 (M9396_01540, tyrA), as in step 1 of module M00024.
2. Prephenate => 3-(4-Hydroxyphenyl)pyruvate. Prephenate + NAD+ <=> 3-(4-Hydroxyphenyl)pyruvate + CO2 + NADH + H+ (R01728, EC 1.3.1.12). Catalysed by chorismate mutase / prephenate dehydrogenase: tyrA.
3. 3-(4-Hydroxyphenyl)pyruvate => L-Tyrosine. L-Tyrosine + 2-Oxoglutarate <=> 3-(4-Hydroxyphenyl)pyruvate + L-Glutamate (R00734, EC 2.6.1.1, 2.6.1.9). Catalysed by aspartate aminotransferase: M9396_00285; histidinol-phosphate aminotransferase: hisC.

Isoleucine biosynthesis, pyruvate => 2-oxobutanoate (module M00535, partly present)
1. Pyruvate => (R)-2-Methylmalate. Reaction R07399. No gene is listed for this step.
2. (R)-2-Methylmalate => 2-Methylmaleate. (R)-2-Methylmalate <=> 2-Methylmaleate + H2O (R03896, EC 4.2.1.35). Catalysed by 3-isopropylmalate/(R)-2-methylmalate dehydratase large subunit: leuC (M9396_01790); 3-isopropylmalate/(R)-2-methylmalate dehydratase small subunit: leuD (M9396_01795).
3. 2-Methylmaleate => D-erythro-3-Methylmalate. 2-Methylmaleate + H2O <=> D-erythro-3-Methylmalate (R03898, EC 4.2.1.35). Catalysed by 3-isopropylmalate/(R)-2-methylmalate dehydratase large subunit: leuC; 3-isopropylmalate/(R)-2-methylmalate dehydratase small subunit: leuD.
4. D-erythro-3-Methylmalate => 2-Oxobutanoate. 2-Oxobutanoate + CO2 + NADH + H+ <=> D-erythro-3-Methylmalate + NAD+ (R00994, EC 1.1.1.85). Catalysed by 3-isopropylmalate dehydrogenase: leuB (M9396_01785).

Formaldehyde assimilation, ribulose monophosphate pathway (module M00345, partly present)
1. D-Ribulose 5-phosphate + Formaldehyde <=> D-arabino-Hex-3-ulose 6-phosphate. Reaction R05338. No gene is listed for this step.
2. D-arabino-Hex-3-ulose 6-phosphate <=> D-Fructose 6-phosphate. Reaction R05339. No gene is listed for this step.
3. D-Fructose 6-phosphate <=> D-Fructose 1,6-bisphosphate. ATP + D-Fructose 6-phosphate <=> ADP + D-Fructose 1,6-bisphosphate (R00756, EC 2.7.1.11). Catalysed by 6-phosphofructokinase 1: pfkA (M9396_02630).
4. D-Fructose 1,6-bisphosphate <=> D-Glyceraldehyde 3-phosphate. D-Fructose 1,6-bisphosphate <=> Glycerone phosphate + D-Glyceraldehyde 3-phosphate (R01068, EC 4.1.2.13). Catalysed by fructose-bisphosphate aldolase, class II: fbaA (M9396_01155).

Further reactions
- L-Threonine => 2-Oxobutanoate. L-Threonine <=> 2-Oxobutanoate + Ammonia (R00996, EC 4.3.1.19). Catalysed by threonine dehydratase: ilvA (M9396_02700).
- L-Methionine => S-Adenosyl-L-methionine. Orthophosphate + Diphosphate + S-Adenosyl-L-methionine <=> ATP + L-Methionine + H2O (R00177, EC 2.5.1.6). Catalysed by S-adenosylmethionine synthetase: metK (M9396_01170).
- Carbamoyl phosphate + L-Ornithine => L-Citrulline. Carbamoyl phosphate + L-Ornithine <=> Orthophosphate + L-Citrulline (R01398, EC 2.1.3.3). Catalysed by ornithine carbamoyltransferase: argF (M9396_02300).
- O-Phospho-L-homoserine => L-Threonine. O-Phospho-L-homoserine + H2O <=> L-Threonine + Orthophosphate (R01466, EC 4.2.3.1). Catalysed by threonine synthase: thrC (M9396_01880).
- 3-Phosphonooxypyruvate <=> O-Phospho-L-serine. O-Phospho-L-serine + 2-Oxoglutarate <=> 3-Phosphonooxypyruvate + L-Glutamate (R04173, EC 2.6.1.52). Catalysed by phosphoserine aminotransferase: serC (M9396_00490).
- L-Arogenate => L-Phenylalanine. L-Arogenate <=> L-Phenylalanine + H2O + CO2 (R00691, EC 4.2.1.51). Catalysed by chorismate mutase / prephenate dehydratase: M9396_01540.
- D-Ribose 5-phosphate => 5-Phospho-alpha-D-ribose 1-diphosphate. ATP + D-Ribose 5-phosphate <=> AMP + 5-Phospho-alpha-D-ribose 1-diphosphate (R01049, EC 2.7.6.1). Catalysed by ribose-phosphate pyrophosphokinase: M9396_00680.
- 3-Methyl-2-oxobutanoic acid => alpha-Isopropylmalate. alpha-Isopropylmalate + CoA <=> Acetyl-CoA + 3-Methyl-2-oxobutanoic acid + H2O (R01213, EC 2.3.3.13). Catalysed by 2-isopropylmalate synthase: leuA (M9396_01780).
- alpha-Isopropylmalate => (2R,3S)-3-Isopropylmalate. (2R,3S)-3-Isopropylmalate <=> alpha-Isopropylmalate (R10170, EC 4.2.1.33). Catalysed by 3-isopropylmalate/(R)-2-methylmalate dehydratase large subunit: leuC; 3-isopropylmalate/(R)-2-methylmalate dehydratase small subunit: leuD.
- (2R,3S)-3-Isopropylmalate => 4-Methyl-2-oxopentanoate. (2R,3S)-3-Isopropylmalate + NAD+ <=> 4-Methyl-2-oxopentanoate + CO2 + NADH + H+ (R10052, EC 1.1.1.85). Catalysed by 3-isopropylmalate dehydrogenase: leuB.
- L-Aspartate <=> Oxaloacetate. L-Aspartate + 2-Oxoglutarate <=> Oxaloacetate + L-Glutamate (R00355, EC 2.6.1.1). Catalysed by aspartate aminotransferase: M9396_00285.
- L-Glutamate => L-Glutamine. ATP + L-Glutamate + Ammonia <=> ADP + Orthophosphate + L-Glutamine (R00253, EC 6.3.1.2). Catalysed by glutamine synthetase: glnA (M9396_02535).
- Glycine <=> L-Serine. 5,10-Methylenetetrahydrofolate + Glycine + H2O <=> Tetrahydrofolate + L-Serine (R00945, EC 2.1.2.1). Catalysed by glycine hydroxymethyltransferase: M9396_02990.
- L-Serine => Pyruvate. L-Serine <=> Pyruvate + Ammonia (R00220, EC 4.3.1.19). Catalysed by threonine dehydratase: ilvA.
- O-Phospho-L-serine => L-Cysteine. O-Phospho-L-serine + Hydrogen sulfide <=> L-Cysteine + Orthophosphate (R07274, EC 2.5.1.47). Catalysed by cysteine synthase: cysK.
- L-Histidinol => L-Histidine. L-Histidinol + 2 NAD+ + H2O <=> L-Histidine + 2 NADH + 2 H+ (R01158, EC 1.1.1.23). Catalysed by histidinol dehydrogenase: hisD.
- L-Leucine <=> 4-Methyl-2-oxopentanoate. L-Leucine + 2-Oxoglutarate <=> 4-Methyl-2-oxopentanoate + L-Glutamate (R01090, EC 2.6.1.42). Catalysed by branched-chain amino acid aminotransferase: M9396_02690.

Modules complete in this genome
- Valine/isoleucine biosynthesis, pyruvate => valine / 2-oxobutanoate => isoleucine (M00019)
- Cysteine biosynthesis, serine => cysteine (M00021)
- Shikimate pathway, phosphoenolpyruvate + erythrose-4P => chorismate (M00022)
- Tryptophan biosynthesis, chorismate => tryptophan (M00023)
- Glycolysis, core module involving three-carbon compounds (M00002)
- PRPP biosynthesis, ribose-5P => PRPP (M00005)
- Methionine biosynthesis, aspartate => homoserine => methionine (M00017)
- Threonine biosynthesis, aspartate => homoserine => threonine (M00018)
- Isoleucine biosynthesis, threonine => 2-oxobutanoate => isoleucine (M00570)
- Leucine biosynthesis, 2-oxoisovalerate => 2-oxoisocaproate (M00432)
